AraGEM2010_day_night_copy (LucianaMartins26/DielModels): genome-scale metabolic model of Arabidopsis thaliana
File AraGEM2010_day_night_copy.xml in the GitHub repository LucianaMartins26/DielModels.
This model is hosted on BioModels Database and identified by: MODEL1507180028.
To cite BioModels Database, please use: BioModels Database: An enhanced, curated and annotated resource for published quantitative kinetic models.
To the extent possible under law, all copyright and related or neighbouring rights to this encoded model have been dedicated to the public domain worldwide. Please refer to CC0 Public Domain Dedication for more information.

The model has 3202 reactions, 3466 metabolites and 1404 genes. Metabolites by compartment: cytosol Day 1476, cytosol Night 1468, plastid Day 105, plastid Night 105, peroxisome Day 58, peroxisome Night 58, mitochondrion Day 53, mitochondrion Night 53, biomass Day 38, biomass Night 38, vacuole Day 5, vacuole Night 5, accumulation Day 1, external Day 1, accumulation Night 1, external Night 1.
The model file names no subsystems; reactions are grouped by the subsystem or pathway that their identifiers have in BiGG, VMH, KEGG or MetaCyc, so a group may be only a fragment of its pathway.

Subsystems (reactions, genes):
- Reactions with no subsystem: 2916, 1378
- Transport: 242, 22
- Exchange and demand reactions: 44, 0